Generated by homology with MetaCyc database (JunGeng/Microbiota-D3): purine ribonucleosides degradation
Organism: Coprococcus eutactus ATCC 27759
3 reactions and 1 gene.

- inosine + phosphate <=> hypoxanthine + alpha-D-ribose-1-phosphate in the system. inosine phosphorylase (EC 2.4.2.1), encoded by NQ536_RS06730. PMID 11337031.
- guanosine + phosphate <=> guanine + alpha-D-ribose-1-phosphate in the system. guanosine phosphorylase (EC 2.4.2.15, 2.4.2.1), encoded by NQ536_RS06730.
- phosphate + xanthosine => alpha-D-ribose-1-phosphate + xanthine in the system. xanthosine phosphorylase;purine nucleoside phosphorylase (EC 2.4.2.1), encoded by NQ536_RS06730. PMID 11337031, 12180982.